Phosphatidylethanolamine Biosynthesis PE(22:0/16:1(9Z)) (SMP0131560, PW133228)

Organism: Mus musculus
Category: Metabolite Pathway / Metabolic
Propagated by homology from PW016511

Summary
Phosphatidylethanolamines (PE) are a class of phospholipids that incorporate a phosphoric acid headgroup into a diacylglycerol backbone. They are the second most abundant phospholipid in eukaryotic cell membranes, and contrary to phosphatidylcholine, it is concentrated with phosphatidylserine in the cell membrane's inner leaflet. In Homo sapiens, there exist two phosphatidylethanolamine biosynthesis pathways. In the visualization, all enzymes that are dark green in colour are membrane-localized. The first pathway synthesizes phosphatidylethanolamine from ethanolamine via the Kennedy pathway. First, the cytosol-localized enzyme choline/ethanolamine kinase catalyzes the conversion of choline into phosphocholine. Second, choline-phosphate cytidylyltransferase, localized to the endoplasmic reticulum membrane, catalyzes the conversion of phosphocholine to CDP-choline. Last, choline/ethanolaminephosphotransferase catalyzes phosphatidylcholine biosynthesis from CDP-choline. It requires either magnesium or manganese ions as cofactors. Phosphatidylethanolamine is also synthesized from phosphatidylserine at the mitochondrial inner membrane by phosphatidylserine decarboxylase. Phosphatidylserine, itself, is synthesized using a base-exchange reaction with phosphatidylcholine. This reaction is catalyzed by phosphatidylserine synthase which is located in the endoplasmic reticulum membrane.

Reactions among these elements
1. Ethanolamine + Adenosine triphosphate => O-Phosphoethanolamine + Adenosine diphosphate + Hydrogen Ion; enzyme: Choline/ethanolamine kinase (Chka)
2. Cytidine triphosphate + O-Phosphoethanolamine => Pyrophosphate + CDP-ethanolamine; enzyme: Ethanolamine-phosphate cytidylyltransferase (Pcyt2)
3. CDP-ethanolamine + DG(22:0/16:1(9Z)/0:0) => Cytidine monophosphate + PE(22:0/16:1(9Z)); enzyme: Choline/ethanolaminephosphotransferase
4. PC(22:0/16:1(9Z)) + L-Serine => Choline + PS(22:0/16:1(9Z)); enzyme: Phosphatidylserine synthase
5. PS(22:0/16:1(9Z)) => PE(22:0/16:1(9Z)) + Carbon dioxide; enzyme: Phosphatidylserine decarboxylase

Proteins
Ethanolamine-phosphate cytidylyltransferase (Pcyt2, Q922E4)

Metabolites
Adenosine diphosphate; Adenosine triphosphate; Carbon dioxide; CDP-ethanolamine; Choline; Cytidine monophosphate; Cytidine triphosphate; DG(22:0/16:1(9Z)/0:0); Ethanolamine; Hydrogen Ion; L-Serine; O-Phosphoethanolamine; PC(22:0/16:1(9Z)); PE(22:0/16:1(9Z)); Phosphatidylcholine; PS(22:0/16:1(9Z)); Pyrophosphate

References
PMID 9714798, PMID 10706593, PMID 19468303, PMID 15489334, PMID 21183079, PMID 9516423, PMID 161410